One subsystem of LPL_RA3 (Devlin-Moyer/macaw), a genome-scale metabolic model of Lactiplantibacillus plantarum WCFS1: 10 reactions and 15 genes.

1. 1-(5-phospho-D-ribosyl)-ATP:diphosphate phospho-alpha-D-ribosyl-transferase, EC 2.4.2.17
   Diphosphate + 1-(5-Phospho-D-ribosyl)-ATP ⇌ ATP + 5-Phospho-alpha-D-ribose 1-diphosphate  (system)
   Genes: lp_2560 or lp_2561

2. L-histidinol-phosphate phosphohydrolase, EC 3.1.3.15
   H2O + L-Histidinol phosphate ⇌ Orthophosphate + L-Histidinol  (system)
   Genes: lp_2558 or lp_2563

3. L-Histidinol:NAD+ oxidoreductase, EC 1.1.1.23
   NAD+ + L-Histidinol ⇌ NADH + H+ + L-Histidinal  (system)
   Genes: lp_2559

4. L-histidinal:NAD+ oxidoreductase, EC 1.1.1.23
   H2O + NAD+ + L-Histidinal ⇌ NADH + H+ + L-Histidine  (system)
   Genes: lp_2559

5. 5-Amino-2-oxopentanoate:2-oxoglutarate aminotransferase, EC 2.6.1.9
   2-Oxoglutarate + L-Histidinol phosphate ⇌ L-Glutamate + 3-(Imidazol-4-yl)-2-oxopropyl phosphate  (system)
   Genes: lp_2551

6. Imidazole-glycerol-3-phosphate synthase, EC 2.4.2.-, 4.1.3.-
   L-Glutamine + N-(5'-Phospho-D-1'-ribulosylformimino)-5-amino-1-(5''-phospho-D-ribosyl)-4-imidazolecarboxamide ⇌ L-Glutamate + D-erythro-1-(Imidazol-4-yl)glycerol 3-phosphate + 1-(5'-Phosphoribosyl)-5-amino-4-imidazolecarboxamide  (system)
   Genes: lp_2554 or lp_2557

7. D-erythro-1-(Imidazol-4-yl)glycerol 3-phosphate hydro-lyase, EC 4.2.1.19
   D-erythro-1-(Imidazol-4-yl)glycerol 3-phosphate ⇌ H2O + 3-(Imidazol-4-yl)-2-oxopropyl phosphate  (system)
   Genes: lp_2558

8. Imidazole acetaldehyde:NAD+ oxidoreductase, EC 1.2.1.3
   H2O + NAD+ + Imidazole-4-acetaldehyde → NADH + H+ + Imidazole-4-acetate  (system)
   Genes: lp_0047

9. N-(5'-phospho-D-ribosylformimino)-5-amino-1- (5''-phospho-D-ribosyl)-4-imidazolecarboxamide ketol-isomerase;, EC 5.3.1.16
   5-(5-Phospho-D-ribosylaminoformimino)-1-(5-phosphoribosyl)-imidazole-4-carboxamide ⇌ N-(5'-Phospho-D-1'-ribulosylformimino)-5-amino-1-(5''-phospho-D-ribosyl)-4-imidazolecarboxamide  (system)
   Genes: lp_2556

10. dihydrourocanate:acceptor oxidoreductase, EC 1.3.99.33
   Reduced acceptor + Urocanate → Acceptor + Dihydrourocanate  (system)
   Genes: lp_1113 or lp_1425 or lp_3491 or lp_0055 or lp_0952

Genes: lp_2560, lp_2561, lp_2559, lp_2558, lp_2563, lp_2551, lp_0047, lp_2554, lp_2557, lp_2556, lp_1113, lp_1425, lp_3491, lp_0055, lp_0952

Subsystem: Histidine metabolism